One subsystem of Path2Models BMID000000140632, a genome-scale metabolic model of Prochlorococcus marinus (strain AS9601): 10 reactions and 5 genes.
The model assigns no subsystems; reactions are grouped by the KEGG pathway of their KEGG reaction, so a group may be only a fragment of its pathway. Arrows are two-way because the pipeline did not curate directions.

1. L-Isoleucine:oxygen oxidoreductase (deaminating), EC 1.4.3.2
   H2O + L-isoleucine zwitterion + dioxygen ⇌ NH4(+) + hydrogen peroxide + (S)-3-methyl-2-oxovalerate  (intracellular)
   Genes: A9601_09831

2. L-Isoleucine:2-oxoglutarate aminotransferase, EC 2.6.1.42, 2.6.1.67
   2-oxoglutarate + L-isoleucine zwitterion ⇌ (S)-3-methyl-2-oxovalerate + L-glutamate  (intracellular)
   Genes: A9601_09831

3. R07603, EC 1.2.4.4
   2 H(+) + (S)-3-methyl-2-oxovalerate + Thiamine diphosphate ⇌ CO(2) + 2-Methyl-1-hydroxybutyl-TPP  (intracellular)
   Genes: A9601_14971

4. R07604, EC 1.2.4.4
   H(+) + [Dihydrolipoyllysine-residue (2-methylpropanoyl)transferase] S-(2-methylbutanoyl)dihydrolipoyllysine + Thiamine diphosphate ⇌ 2-Methyl-1-hydroxybutyl-TPP + Enzyme N6-(lipoyl)lysine  (intracellular)
   Genes: A9601_14971

5. enzyme N6-(dihydrolipoyl)lysine:NAD+ oxidoreductase, EC 1.8.1.4
   H(+) + NADH(2-) + Enzyme N6-(lipoyl)lysine ⇌ dihydrolipoylprotein + NAD(+)  (intracellular)
   Genes: A9601_14971 or A9601_04551 or A9601_09301 or A9601_14871

6. (S)-2-methylbutanoyl-CoA:enzyme N6-(dihydrolipoyl)lysine S-(2-methylbutanoyl)transferase, EC 2.3.1.168
   dihydrolipoylprotein + 2-methylbutanoyl-CoA ⇌ CoA + [Dihydrolipoyllysine-residue (2-methylpropanoyl)transferase] S-(2-methylbutanoyl)dihydrolipoyllysine  (intracellular)
   Genes: A9601_14971

7. L-leucine:NAD+ oxidoreductase (deaminating), EC 1.4.1.9
   H(+) + NADH(2-) + NH4(+) + 4-methyl-2-oxopentanoate ⇌ L-leucine zwitterion + H2O + NAD(+)  (intracellular)
   Genes: A9601_09831

8. L-Leucine:2-oxoglutarate aminotransferase, EC 2.6.1.42, 2.6.1.6, 2.6.1.67
   4-methyl-2-oxopentanoate + L-glutamate ⇌ L-leucine zwitterion + 2-oxoglutarate  (intracellular)
   Genes: A9601_09831

9. L-Valine:2-oxoglutarate aminotransferase, EC 2.6.1.42, 2.6.1.6
   3-methyl-2-oxobutanoate + L-glutamate ⇌ L-valine zwitterion + 2-oxoglutarate  (intracellular)
   Genes: A9601_09831

10. L-Valine:NAD+ oxidoreductase(deaminating), EC 1.4.1.23, 1.4.1.9
   H(+) + NADH(2-) + NH4(+) + 3-methyl-2-oxobutanoate ⇌ L-valine zwitterion + H2O + NAD(+)  (intracellular)
   Genes: A9601_09831

Genes: A9601_14971, A9601_04551, A9601_09301, A9601_14871, A9601_09831

Subsystem: Valine, leucine and isoleucine degradation